Butanoate metabolism in Bacteroides thetaiotaomicron
Subsystem of . (ModelSEED/MicrobiomeNotebooks), a genome-scale metabolic model of Bacteroides thetaiotaomicron. It holds 3 reactions and 7 genes.
The model file names no subsystems; reactions are grouped by the subsystem or pathway that their identifiers have in BiGG, VMH, KEGG or MetaCyc, so a group may be only a fragment of its pathway.

1. Acetoacetate:CoA ligase (AMP-forming) (rxn00988_c0), EC 6.2.1.16
   ATP + CoA + Acetoacetate => PPi + AMP + H+ + Acetoacetyl-CoA  (cytosol)
   Genes: DOAHDM_00060 or DOAHDM_03345 or DOAHDM_07345 or DOAHDM_17360 or DOAHDM_20215

2. butanoyl-CoA:phosphate butanoyltransferase (rxn00871_c0), EC 2.3.1.19
   Phosphate + Butyryl-CoA => CoA + Butanoylphosphate  (cytosol)
   Genes: DOAHDM_02105

3. ATP:butanoate 1-phosphotransferase (rxn01236_c0), EC 2.7.2.7
   ADP + Butanoylphosphate => ATP + Butyrate  (cytosol)
   Genes: DOAHDM_02110